Cardiolipin Biosynthesis CL(8:0/11:0/19:0/a-21:0) (SMP0304651)

Organism: Mus musculus
Category: Metabolite Pathway / Metabolic

Summary
Cardiolipin (CL) is an important component of the inner mitochondrial membrane where it constitutes about 20% of the total lipid composition. It is essential for the optimal function of numerous enzymes that are involved in mitochondrial energy metabolism (Wikipedia). Cardiolipin biosynthesis occurs mainly in the mitochondria, but there also exists an alternative synthesis route for CDP-diacylglycerol that takes place in the endoplasmic reticulum. This second route may supplement this pathway. All membrane-localized enzymes are coloured dark green in the image. First, dihydroxyacetone phosphate (or glycerone phosphate) from glycolysis is used by the cytosolic enzyme glycerol-3-phosphate dehydrogenase [NAD(+)] to synthesize sn-glycerol 3-phosphate. Second, the mitochondrial outer membrane enzyme glycerol-3-phosphate acyltransferase esterifies an acyl-group to the sn-1 position of sn-glycerol 3-phosphate to form 1-acyl-sn-glycerol 3-phosphate (lysophosphatidic acid or LPA). Third, the enzyme 1-acyl-sn-glycerol-3-phosphate acyltransferase converts LPA into phosphatidic acid (PA or 1,2-diacyl-sn-glycerol 3-phosphate) by esterifying an acyl-group to the sn-2 position of the glycerol backbone. PA is then transferred to the inner mitochondrial membrane to continue cardiolipin synthesis. Fourth, magnesium-dependent phosphatidate cytidylyltransferase catalyzes the conversion of PA into CDP-diacylglycerol. Fifth, CDP-diacylglycerol--glycerol-3-phosphate 3-phosphatidyltransferase synthesizes phosphatidylglycerophosphate (PGP). Sixth, phosphatidylglycerophosphatase and protein-tyrosine phosphatase dephosphorylates PGP to form phosphatidylglycerol (PG). Last, cardiolipin synthase catalyzes the synthesis of cardiolipin by transferring a phosphatidyl group from a second CDP-diacylglycerol to PG. It requires a divalent metal cation cofactor.

References
PMID 3027100, PMID 3755721, PMID 3015943, PMID 1721057, PMID 16682971, PMID 16141072